One subsystem of Male whole body metabolic reconstruction, Harvetta. (Digital-Metabolic-Twin-Centre/gpuGEM), a genome-scale metabolic model of Homo sapiens: 102 reactions and 4 genes.

1. Superoxide Dismutase, EC 1.15.1.1
   2 Hydrogen Ion + 2 Superoxide => Oxygen + Hydrogen peroxide  (mitochondrion)
   Genes: SOD2

2. Catalase, EC 1.11.1.21, 1.11.1.6
   2 Hydrogen peroxide => 2 H2O + Oxygen  (mitochondrion)
   Genes: CAT

3. "Superoxide Dismutase, Extracellular", EC 1.15.1.1
   2 Hydrogen Ion + 2 Superoxide => Hydrogen peroxide + Oxygen  (extracellular space)
   Genes: SOD3

4. Superoxide Dismutase, EC 1.15.1.1
   2 Hydrogen Ion + 2 Superoxide => Oxygen + Hydrogen peroxide  (mitochondrion)
   Genes: SOD2

5. "Superoxide Dismutase, Nuclear", EC 1.15.1.1
   2 Hydrogen Ion + 2 Superoxide => Hydrogen peroxide + Oxygen  (nucleus)
   Genes: SOD1

6. "Superoxide Dismutase, Peroxisome", EC 1.15.1.1
   2 Hydrogen Ion + 2 Superoxide => Oxygen + Hydrogen peroxide  (compartment x)
   Genes: SOD1

7. Superoxide Dismutase, EC 1.15.1.1
   2 Hydrogen Ion + 2 Superoxide => Oxygen + Hydrogen peroxide  (cytosol)
   Genes: SOD3

8. Catalase, EC 1.11.1.21, 1.11.1.6
   2 Hydrogen peroxide => 2 H2O + Oxygen  (mitochondrion)
   Genes: CAT

9. "Superoxide Dismutase, Extracellular", EC 1.15.1.1
   2 Hydrogen Ion + 2 Superoxide => Hydrogen peroxide + Oxygen  (extracellular space)
   Genes: SOD3

10. Superoxide Dismutase, EC 1.15.1.1
   2 Hydrogen Ion + 2 Superoxide => Oxygen + Hydrogen peroxide  (mitochondrion)
   Genes: SOD2

11. Superoxide Dismutase, EC 1.15.1.1
   2 Hydrogen Ion + 2 Superoxide => Oxygen + Hydrogen peroxide  (cytosol)
   Genes: SOD3

12. Catalase, EC 1.11.1.21, 1.11.1.6
   2 Hydrogen peroxide => 2 H2O + Oxygen  (mitochondrion)
   Genes: CAT

13. Superoxide Dismutase, EC 1.15.1.1
   2 Hydrogen Ion + 2 Superoxide => Oxygen + Hydrogen peroxide  (mitochondrion)
   Genes: SOD2

14. Superoxide Dismutase, EC 1.15.1.1
   2 Hydrogen Ion + 2 Superoxide => Oxygen + Hydrogen peroxide  (cytosol)
   Genes: SOD3

15. Superoxide Dismutase, Extracellular (Gall)
   2 Hydrogen Ion + 2 Superoxide => Oxygen + Hydrogen peroxide  (bpG)
   Genes: SOD3

16. Catalase, EC 1.11.1.21, 1.11.1.6
   2 Hydrogen peroxide => 2 H2O + Oxygen  (mitochondrion)
   Genes: CAT

17. "Superoxide Dismutase, Extracellular", EC 1.15.1.1
   2 Hydrogen Ion + 2 Superoxide => Hydrogen peroxide + Oxygen  (extracellular space)
   Genes: SOD3

18. Superoxide Dismutase, EC 1.15.1.1
   2 Hydrogen Ion + 2 Superoxide => Oxygen + Hydrogen peroxide  (mitochondrion)
   Genes: SOD2

19. Superoxide Dismutase, EC 1.15.1.1
   2 Hydrogen Ion + 2 Superoxide => Oxygen + Hydrogen peroxide  (cytosol)
   Genes: SOD3

20. Catalase, EC 1.11.1.21, 1.11.1.6
   2 Hydrogen peroxide => 2 H2O + Oxygen  (mitochondrion)
   Genes: CAT

21. "Superoxide Dismutase, Extracellular", EC 1.15.1.1
   2 Hydrogen Ion + 2 Superoxide => Hydrogen peroxide + Oxygen  (extracellular space)
   Genes: SOD3

22. Superoxide Dismutase, EC 1.15.1.1
   2 Hydrogen Ion + 2 Superoxide => Oxygen + Hydrogen peroxide  (mitochondrion)
   Genes: SOD2

23. Superoxide Dismutase, EC 1.15.1.1
   2 Hydrogen Ion + 2 Superoxide => Oxygen + Hydrogen peroxide  (cytosol)
   Genes: SOD3

24. Catalase, EC 1.11.1.21, 1.11.1.6
   2 Hydrogen peroxide => 2 H2O + Oxygen  (mitochondrion)
   Genes: CAT

25. "Superoxide Dismutase, Extracellular", EC 1.15.1.1
   2 Hydrogen Ion + 2 Superoxide => Hydrogen peroxide + Oxygen  (extracellular space)
   Genes: SOD3

26. Superoxide Dismutase, EC 1.15.1.1
   2 Hydrogen Ion + 2 Superoxide => Oxygen + Hydrogen peroxide  (cytosol)
   Genes: SOD3

27. Catalase, EC 1.11.1.21, 1.11.1.6
   2 Hydrogen peroxide => 2 H2O + Oxygen  (mitochondrion)
   Genes: CAT

28. "Superoxide Dismutase, Extracellular", EC 1.15.1.1
   2 Hydrogen Ion + 2 Superoxide => Hydrogen peroxide + Oxygen  (extracellular space)
   Genes: SOD3

29. Superoxide Dismutase, EC 1.15.1.1
   2 Hydrogen Ion + 2 Superoxide => Oxygen + Hydrogen peroxide  (mitochondrion)
   Genes: SOD2

30. Superoxide Dismutase, EC 1.15.1.1
   2 Hydrogen Ion + 2 Superoxide => Oxygen + Hydrogen peroxide  (cytosol)
   Genes: SOD3

31. Catalase, EC 1.11.1.21, 1.11.1.6
   2 Hydrogen peroxide => 2 H2O + Oxygen  (mitochondrion)
   Genes: CAT

32. "Superoxide Dismutase, Extracellular", EC 1.15.1.1
   2 Hydrogen Ion + 2 Superoxide => Hydrogen peroxide + Oxygen  (extracellular space)
   Genes: SOD3

33. Superoxide Dismutase, EC 1.15.1.1
   2 Hydrogen Ion + 2 Superoxide => Oxygen + Hydrogen peroxide  (mitochondrion)
   Genes: SOD2

34. Superoxide Dismutase, EC 1.15.1.1
   2 Hydrogen Ion + 2 Superoxide => Oxygen + Hydrogen peroxide  (cytosol)
   Genes: SOD3

35. Catalase, EC 1.11.1.21, 1.11.1.6
   2 Hydrogen peroxide => 2 H2O + Oxygen  (mitochondrion)
   Genes: CAT

36. "Superoxide Dismutase, Extracellular", EC 1.15.1.1
   2 Hydrogen Ion + 2 Superoxide => Hydrogen peroxide + Oxygen  (extracellular space)
   Genes: SOD3

37. Catalase, EC 1.11.1.21, 1.11.1.6
   2 Hydrogen peroxide => 2 H2O + Oxygen  (mitochondrion)
   Genes: CAT

38. "Superoxide Dismutase, Extracellular", EC 1.15.1.1
   2 Hydrogen Ion + 2 Superoxide => Hydrogen peroxide + Oxygen  (extracellular space)
   Genes: SOD3

39. Superoxide Dismutase, EC 1.15.1.1
   2 Hydrogen Ion + 2 Superoxide => Oxygen + Hydrogen peroxide  (mitochondrion)
   Genes: SOD2

40. Superoxide Dismutase, EC 1.15.1.1
   2 Hydrogen Ion + 2 Superoxide => Oxygen + Hydrogen peroxide  (cytosol)
   Genes: SOD3

41. Catalase, EC 1.11.1.21, 1.11.1.6
   2 Hydrogen peroxide => 2 H2O + Oxygen  (mitochondrion)
   Genes: CAT

42. "Superoxide Dismutase, Extracellular", EC 1.15.1.1
   2 Hydrogen Ion + 2 Superoxide => Hydrogen peroxide + Oxygen  (extracellular space)
   Genes: SOD3

43. Superoxide Dismutase, EC 1.15.1.1
   2 Hydrogen Ion + 2 Superoxide => Oxygen + Hydrogen peroxide  (mitochondrion)
   Genes: SOD2

44. "Superoxide Dismutase, Peroxisome", EC 1.15.1.1
   2 Hydrogen Ion + 2 Superoxide => Oxygen + Hydrogen peroxide  (compartment x)
   Genes: SOD1

45. Superoxide Dismutase, EC 1.15.1.1
   2 Hydrogen Ion + 2 Superoxide => Oxygen + Hydrogen peroxide  (cytosol)
   Genes: SOD3

46. Catalase, EC 1.11.1.21, 1.11.1.6
   2 Hydrogen peroxide => 2 H2O + Oxygen  (mitochondrion)
   Genes: CAT

47. Superoxide Dismutase, EC 1.15.1.1
   2 Hydrogen Ion + 2 Superoxide => Oxygen + Hydrogen peroxide  (mitochondrion)
   Genes: SOD2

48. Superoxide Dismutase, EC 1.15.1.1
   2 Hydrogen Ion + 2 Superoxide => Oxygen + Hydrogen peroxide  (cytosol)
   Genes: SOD3

49. Catalase, EC 1.11.1.21, 1.11.1.6
   2 Hydrogen peroxide => 2 H2O + Oxygen  (mitochondrion)
   Genes: CAT

50. "Superoxide Dismutase, Extracellular", EC 1.15.1.1
   2 Hydrogen Ion + 2 Superoxide => Hydrogen peroxide + Oxygen  (extracellular space)
   Genes: SOD3

51. Superoxide Dismutase, EC 1.15.1.1
   2 Hydrogen Ion + 2 Superoxide => Oxygen + Hydrogen peroxide  (mitochondrion)
   Genes: SOD2

52. Superoxide Dismutase, EC 1.15.1.1
   2 Hydrogen Ion + 2 Superoxide => Oxygen + Hydrogen peroxide  (cytosol)
   Genes: SOD3

53. Catalase, EC 1.11.1.21, 1.11.1.6
   2 Hydrogen peroxide => 2 H2O + Oxygen  (mitochondrion)
   Genes: CAT

54. "Superoxide Dismutase, Extracellular", EC 1.15.1.1
   2 Hydrogen Ion + 2 Superoxide => Hydrogen peroxide + Oxygen  (extracellular space)
   Genes: SOD3

55. Superoxide Dismutase, EC 1.15.1.1
   2 Hydrogen Ion + 2 Superoxide => Oxygen + Hydrogen peroxide  (mitochondrion)
   Genes: SOD2

56. Superoxide Dismutase, EC 1.15.1.1
   2 Hydrogen Ion + 2 Superoxide => Oxygen + Hydrogen peroxide  (cytosol)
   Genes: SOD3

57. Catalase, EC 1.11.1.21, 1.11.1.6
   2 Hydrogen peroxide => 2 H2O + Oxygen  (mitochondrion)
   Genes: CAT

58. "Superoxide Dismutase, Extracellular", EC 1.15.1.1
   2 Hydrogen Ion + 2 Superoxide => Hydrogen peroxide + Oxygen  (extracellular space)
   Genes: SOD3

59. Superoxide Dismutase, EC 1.15.1.1
   2 Hydrogen Ion + 2 Superoxide => Oxygen + Hydrogen peroxide  (mitochondrion)
   Genes: SOD2

60. Superoxide Dismutase, EC 1.15.1.1
   2 Hydrogen Ion + 2 Superoxide => Oxygen + Hydrogen peroxide  (cytosol)
   Genes: SOD3

61. Catalase, EC 1.11.1.21, 1.11.1.6
   2 Hydrogen peroxide => 2 H2O + Oxygen  (mitochondrion)
   Genes: CAT

62. "Superoxide Dismutase, Extracellular", EC 1.15.1.1
   2 Hydrogen Ion + 2 Superoxide => Hydrogen peroxide + Oxygen  (extracellular space)
   Genes: SOD3

63. Superoxide Dismutase, EC 1.15.1.1
   2 Hydrogen Ion + 2 Superoxide => Oxygen + Hydrogen peroxide  (mitochondrion)
   Genes: SOD2

64. Superoxide Dismutase, EC 1.15.1.1
   2 Hydrogen Ion + 2 Superoxide => Oxygen + Hydrogen peroxide  (cytosol)
   Genes: SOD3

65. Catalase, EC 1.11.1.21, 1.11.1.6
   2 Hydrogen peroxide => 2 H2O + Oxygen  (mitochondrion)
   Genes: CAT

66. "Superoxide Dismutase, Extracellular", EC 1.15.1.1
   2 Hydrogen Ion + 2 Superoxide => Hydrogen peroxide + Oxygen  (extracellular space)
   Genes: SOD3

67. Superoxide Dismutase, EC 1.15.1.1
   2 Hydrogen Ion + 2 Superoxide => Oxygen + Hydrogen peroxide  (cytosol)
   Genes: SOD3

68. Catalase, EC 1.11.1.21, 1.11.1.6
   2 Hydrogen peroxide => 2 H2O + Oxygen  (mitochondrion)
   Genes: CAT

69. Superoxide Dismutase, EC 1.15.1.1
   2 Hydrogen Ion + 2 Superoxide => Oxygen + Hydrogen peroxide  (mitochondrion)
   Genes: SOD2

70. Superoxide Dismutase, EC 1.15.1.1
   2 Hydrogen Ion + 2 Superoxide => Oxygen + Hydrogen peroxide  (cytosol)
   Genes: SOD3

71. Catalase, EC 1.11.1.21, 1.11.1.6
   2 Hydrogen peroxide => 2 H2O + Oxygen  (mitochondrion)
   Genes: CAT

72. Superoxide Dismutase, EC 1.15.1.1
   2 Hydrogen Ion + 2 Superoxide => Oxygen + Hydrogen peroxide  (mitochondrion)
   Genes: SOD2

73. Superoxide Dismutase, EC 1.15.1.1
   2 Hydrogen Ion + 2 Superoxide => Oxygen + Hydrogen peroxide  (cytosol)
   Genes: SOD3

74. Catalase, EC 1.11.1.21, 1.11.1.6
   2 Hydrogen peroxide => 2 H2O + Oxygen  (mitochondrion)
   Genes: CAT

75. "Superoxide Dismutase, Extracellular", EC 1.15.1.1
   2 Hydrogen Ion + 2 Superoxide => Hydrogen peroxide + Oxygen  (extracellular space)
   Genes: SOD3

76. Superoxide Dismutase, EC 1.15.1.1
   2 Hydrogen Ion + 2 Superoxide => Oxygen + Hydrogen peroxide  (mitochondrion)
   Genes: SOD2

77. Superoxide Dismutase, EC 1.15.1.1
   2 Hydrogen Ion + 2 Superoxide => Oxygen + Hydrogen peroxide  (cytosol)
   Genes: SOD3

78. Catalase, EC 1.11.1.21, 1.11.1.6
   2 Hydrogen peroxide => 2 H2O + Oxygen  (mitochondrion)
   Genes: CAT

79. "Superoxide Dismutase, Extracellular", EC 1.15.1.1
   2 Hydrogen Ion + 2 Superoxide => Hydrogen peroxide + Oxygen  (extracellular space)
   Genes: SOD3

80. Superoxide Dismutase, EC 1.15.1.1
   2 Hydrogen Ion + 2 Superoxide => Oxygen + Hydrogen peroxide  (mitochondrion)
   Genes: SOD2

81. Superoxide Dismutase, EC 1.15.1.1
   2 Hydrogen Ion + 2 Superoxide => Oxygen + Hydrogen peroxide  (cytosol)
   Genes: SOD3

82. Catalase, EC 1.11.1.21, 1.11.1.6
   2 Hydrogen peroxide => 2 H2O + Oxygen  (mitochondrion)
   Genes: CAT

83. Superoxide Dismutase, EC 1.15.1.1
   2 Hydrogen Ion + 2 Superoxide => Oxygen + Hydrogen peroxide  (mitochondrion)
   Genes: SOD2

84. Superoxide Dismutase, EC 1.15.1.1
   2 Hydrogen Ion + 2 Superoxide => Oxygen + Hydrogen peroxide  (cytosol)
   Genes: SOD3

85. Catalase, EC 1.11.1.21, 1.11.1.6
   2 Hydrogen peroxide => 2 H2O + Oxygen  (mitochondrion)
   Genes: CAT

86. Superoxide Dismutase, EC 1.15.1.1
   2 Hydrogen Ion + 2 Superoxide => Oxygen + Hydrogen peroxide  (mitochondrion)
   Genes: SOD2

87. Superoxide Dismutase, EC 1.15.1.1
   2 Hydrogen Ion + 2 Superoxide => Oxygen + Hydrogen peroxide  (cytosol)
   Genes: SOD3

88. Catalase, EC 1.11.1.21, 1.11.1.6
   2 Hydrogen peroxide => 2 H2O + Oxygen  (mitochondrion)
   Genes: CAT

89. Superoxide Dismutase, EC 1.15.1.1
   2 Hydrogen Ion + 2 Superoxide => Oxygen + Hydrogen peroxide  (cytosol)
   Genes: SOD3

90. Catalase, EC 1.11.1.21, 1.11.1.6
   2 Hydrogen peroxide => 2 H2O + Oxygen  (mitochondrion)
   Genes: CAT

91. Superoxide Dismutase, EC 1.15.1.1
   2 Hydrogen Ion + 2 Superoxide => Oxygen + Hydrogen peroxide  (mitochondrion)
   Genes: SOD2

92. Superoxide Dismutase, EC 1.15.1.1
   2 Hydrogen Ion + 2 Superoxide => Oxygen + Hydrogen peroxide  (cytosol)
   Genes: SOD3

93. Catalase, EC 1.11.1.21, 1.11.1.6
   2 Hydrogen peroxide => 2 H2O + Oxygen  (mitochondrion)
   Genes: CAT

94. Superoxide Dismutase, EC 1.15.1.1
   2 Hydrogen Ion + 2 Superoxide => Oxygen + Hydrogen peroxide  (cytosol)
   Genes: SOD3

95. Catalase, EC 1.11.1.21, 1.11.1.6
   2 Hydrogen peroxide => 2 H2O + Oxygen  (mitochondrion)
   Genes: CAT

96. Superoxide Dismutase, EC 1.15.1.1
   2 Hydrogen Ion + 2 Superoxide => Oxygen + Hydrogen peroxide  (mitochondrion)
   Genes: SOD2

97. Superoxide Dismutase, EC 1.15.1.1
   2 Hydrogen Ion + 2 Superoxide => Oxygen + Hydrogen peroxide  (cytosol)
   Genes: SOD3

98. Catalase, EC 1.11.1.21, 1.11.1.6
   2 Hydrogen peroxide => 2 H2O + Oxygen  (mitochondrion)
   Genes: CAT

99. Superoxide Dismutase, EC 1.15.1.1
   2 Hydrogen Ion + 2 Superoxide => Oxygen + Hydrogen peroxide  (mitochondrion)
   Genes: SOD2

100. Superoxide Dismutase, EC 1.15.1.1
   2 Hydrogen Ion + 2 Superoxide => Oxygen + Hydrogen peroxide  (cytosol)
   Genes: SOD3

101. Superoxide Dismutase, Extracellular (Colon)
   2 Hydrogen Ion + 2 Superoxide => Hydrogen peroxide + Oxygen  (luC)
   Genes: SOD3

102. "Superoxide Dismutase, Extracellular", EC 1.15.1.1
   2 Hydrogen Ion + 2 Superoxide => Oxygen + Hydrogen peroxide  (extracellular space)
   Genes: SOD3

Subsystem: ROS detoxification